Cardiolipin Biosynthesis CL(16:1(9Z)/18:4(6Z,9Z,12Z,15Z)/20:5(5Z,8Z,11Z,14Z,17Z)/20:5(5Z,8Z,11Z,14Z,17Z)) (SMP0210544)

Organism: Homo sapiens
Category: Metabolite Pathway / Metabolic

Description
Cardiolipin (CL) is an important component of the inner mitochondrial membrane where it constitutes about 20% of the total lipid composition. It is essential for the optimal function of numerous enzymes that are involved in mitochondrial energy metabolism (Wikipedia). Cardiolipin biosynthesis occurs mainly in the mitochondria, but there also exists an alternative synthesis route for CDP-diacylglycerol that takes place in the endoplasmic reticulum. This second route may supplement this pathway. All membrane-localized enzymes are coloured dark green in the image. First, dihydroxyacetone phosphate (or glycerone phosphate) from glycolysis is used by the cytosolic enzyme glycerol-3-phosphate dehydrogenase [NAD(+)] to synthesize sn-glycerol 3-phosphate. Second, the mitochondrial outer membrane enzyme glycerol-3-phosphate acyltransferase esterifies an acyl-group to the sn-1 position of sn-glycerol 3-phosphate to form 1-acyl-sn-glycerol 3-phosphate (lysophosphatidic acid or LPA). Third, the enzyme 1-acyl-sn-glycerol-3-phosphate acyltransferase converts LPA into phosphatidic acid (PA or 1,2-diacyl-sn-glycerol 3-phosphate) by esterifying an acyl-group to the sn-2 position of the glycerol backbone. PA is then transferred to the inner mitochondrial membrane to continue cardiolipin synthesis. Fourth, magnesium-dependent phosphatidate cytidylyltransferase catalyzes the conversion of PA into CDP-diacylglycerol. Fifth, CDP-diacylglycerol--glycerol-3-phosphate 3-phosphatidyltransferase synthesizes phosphatidylglycerophosphate (PGP). Sixth, phosphatidylglycerophosphatase and protein-tyrosine phosphatase dephosphorylates PGP to form phosphatidylglycerol (PG). Last, cardiolipin synthase catalyzes the synthesis of cardiolipin by transferring a phosphatidyl group from a second CDP-diacylglycerol to PG. It requires a divalent metal cation cofactor.

Reactions among these elements
1. Dihydroxyacetone phosphate + NADH => Glycerol 3-phosphate + NAD; catalyst: Glycerol-3-phosphate dehydrogenase [NAD(+)], cytoplasmic (GPD1)
2. LysoPA(16:1(9Z)/0:0) + Stearidonoyl-CoA => Coenzyme A + PA(16:1(9Z)/18:4(6Z,9Z,12Z,15Z)); catalyst: 1-Acyl-sn-glycerol-3-phosphate acyltransferase epsilon

Proteins
Glycerol-3-phosphate dehydrogenase [NAD(+)], cytoplasmic (GPD1, P21695); 1-Acyl-sn-glycerol-3-phosphate acyltransferase epsilon (AGPAT5, Q9NUQ2); Phosphatidate cytidylyltransferase 2 (CDS2, O95674); CDP-diacylglycerol--glycerol-3-phosphate 3-phosphatidyltransferase, mitochondrial (PGS1, Q32NB8); Phosphatidylglycerophosphatase and protein-tyrosine phosphatase 1 (PTPMT1, Q8WUK0); Cardiolipin synthase (CRLS1, Q9UJA2); Glycerol-3-phosphate acyltransferase

Genes in the diagram
GPAM

Metabolites
CDP-DG(20:5(5Z,8Z,11Z,14Z,17Z)/20:5(5Z,8Z,11Z,14Z,17Z)); Coenzyme A; Cytidine monophosphate; Cytidine triphosphate; Dihydroxyacetone phosphate; Glycerol 3-phosphate; Hydrogen Ion; LysoPA(16:1(9Z)/0:0); NAD; NADH; PA(16:1(9Z)/18:4(6Z,9Z,12Z,15Z)); PG(16:0/16:0); Phosphate; Pyrophosphate; Stearidonoyl-CoA; Water

References
PMID 16678169, PMID 21173190, PMID 22409430, PMID 18238778, PMID 16460752, PMID 24549054, PMID 7772607, PMID 14702039, PMID 17974005